One subsystem of ecore (jotech/gapseq), a genome-scale metabolic model of an organism or community that the file does not name: 8 reactions and 6 genes.
The model file names no subsystems; reactions are grouped by the subsystem or pathway that their identifiers have in BiGG, VMH, KEGG or MetaCyc, so a group may be only a fragment of its pathway.

reaction | equation | compartment | EC | gene rule | PMID
pyruvate:NAD+ 2-oxidoreductase (CoA-acetylating) | Pyruvate + NAD + CoA → NADH + CO2 + Acetyl-CoA | cytosol | 1.2.1.104 | sp_P0AFG8_ODP1_ECOLI | -
acetyl-CoA:enzyme N6-(dihydrolipoyl)lysine S-acetyltransferase | Acetyl-CoA + Dihydrolipoamide ⇌ CoA + S-Acetyldihydrolipoamide | cytosol | 2.3.1.12 | sp_P06959_ODP2_ECOLI or sp_P0AFG6_ODO2_ECOLI | -
glycine synthase | NAD + Glycine + Tetrahydrofolate → NADH + CO2 + NH3 + 5-10-Methylenetetrahydrofolate | cytosol | 1.8.1.4 | sp_P0A9P0_DLDH_ECOLI or sp_P27306_STHA_ECOLI | -
Dihydrolipoamide:NAD+ oxidoreductase | NAD + Dihydrolipoamide ⇌ H+ + NADH + Lipoamide | cytosol | 1.8.1.4 | sp_P0A9P0_DLDH_ECOLI or sp_P27306_STHA_ECOLI | -
2-oxoadipate dehydrogenase complex | H+ + NAD + CoA + 2-Oxoadipate → NADH + CO2 + Glutaryl-CoA | cytosol | 1.2.4.2 | sp_P0A9P0_DLDH_ECOLI or sp_P0AFG3_ODO1_ECOLI or sp_P0AFG6_ODO2_ECOLI or sp_P27306_STHA_ECOLI | -
dihydrolipoylprotein:NAD+ oxidoreductase | NAD + Dihydrolipolprotein ⇌ H+ + NADH + Lipoylprotein | cytosol | 1.8.1.4 | sp_P0A9P0_DLDH_ECOLI or sp_P27306_STHA_ECOLI | -
2-Oxoglutarate dehydrogenase complex | 2-Oxoglutarate + NAD + CoA → NADH + CO2 + Succinyl-CoA | cytosol | 1.2.4.2 | sp_P0A9P0_DLDH_ECOLI or sp_P0AFG3_ODO1_ECOLI or sp_P0AFG6_ODO2_ECOLI or sp_P27306_STHA_ECOLI | -
enzyme N6-(dihydrolipoyl)lysine:NAD+ oxidoreductase | NAD + Dihydrolipoamide-E ⇌ H+ + NADH + Enzyme N6-(lipoyl)lysine | cytosol | 1.8.1.4 | sp_P0A9P0_DLDH_ECOLI or sp_P27306_STHA_ECOLI | -

Subsystem: pyruvate decarboxylation to acetyl CoA